Atrazine degradation in Lacticaseibacillus rhamnosus ATCC 21052
Subsystem of Lactobacillus rhamnosus ATCC 21052 (Tjmoutinho/Lactobacillus), a genome-scale metabolic model of Lacticaseibacillus rhamnosus ATCC 21052. It holds 4 reactions and 2 genes.
The model file names no subsystems; reactions are grouped by the subsystem or pathway that their identifiers have in BiGG, VMH, KEGG or MetaCyc, so a group may be only a fragment of its pathway.

- H2O + H+ + Cyromazine <-> NH3 + N-Cyclopropylammeline in the cytosol. rxn04779 (EC 3.5.4.-), encoded by 1002365_._5_._peg_._621.
- H2O + H+ + N-Cyclopropylammeline <-> NH3 + N-Cyclopropylammelide in the cytosol. rxn04780 (EC 3.5.4.-), encoded by 1002365_._5_._peg_._621.
- H2O + H+ + N-Cyclopropylammelide <-> Cyanuric acid + Cyclopropylamine in the cytosol. rxn04781 (EC 3.5.4.-), encoded by 1002365_._5_._peg_._621.
- H2O + Biuret <-> NH3 + Allophanate in the cytosol. biuret amidohydrolase (EC 3.5.1.84), encoded by 1002365_._5_._peg_._362.